# Biotin metabolism - Bifidobacterium longum NCC2705
KEGG pathway blo00780
Organism: Bifidobacterium longum NCC2705 (Prokaryotes > Bacteria > Actinomycetota > Bifidobacterium)
The steps and any description are KEGG's general ones. This genome's genes are matched to them by orthology.
Class: Metabolism > Metabolism of cofactors and vitamins

[Reactions]
- 3-Ketoglutaryl-[acp] methyl ester => 3-Hydroxyglutaryl-[acp] methyl ester. 3-Ketoglutaryl-[acp] methyl ester + NADPH + H+ <=> 3-Hydroxyglutaryl-[acp] methyl ester + NADP+ (R10116, EC 1.1.1.100). Catalysed by 3-oxoacyl-[acyl-carrier protein] reductase: BL0512.
- 3-Ketopimeloyl-[acp] methyl ester => 3-Hydroxypimeloyl-[acp] methyl ester. 3-Ketopimeloyl-[acp] methyl ester + NADPH + H+ <=> 3-Hydroxypimeloyl-[acp] methyl ester + NADP+ (R10120, EC 1.1.1.100). Catalysed by 3-oxoacyl-[acyl-carrier protein] reductase: BL0512.
- Biotin => Biotinyl-5'-AMP. ATP + Biotin <=> Diphosphate + Biotinyl-5'-AMP (R01074, EC 6.3.4.15). Catalysed by BirA family transcriptional regulator, biotin operon repressor / biotin---[acetyl-CoA-carboxylase] ligase: BL1533.
- Biotinyl-5'-AMP => Holo-[carboxylase]. Biotinyl-5'-AMP + Apo-[carboxylase] <=> AMP + Holo-[carboxylase] (R05145, EC 6.3.4.15). Catalysed by BirA family transcriptional regulator, biotin operon repressor / biotin---[acetyl-CoA-carboxylase] ligase: BL1533.
